One subsystem of Path2Models BMID000000142593, a genome-scale metabolic model of Brucella melitensis NI: 4 reactions and 4 genes.
The model assigns no subsystems; reactions are grouped by the KEGG pathway of their KEGG reaction, so a group may be only a fragment of its pathway. Arrows are two-way because the pipeline did not curate directions.

1. 2,5-dioxopentanoate:NADP+ 5-oxidoreductase, EC 1.2.1.-, 1.2.1.26, 1.2.1.3
   H2O + NADP(+) + 2,5-dioxopentanoate <=> 2 H(+) + 2-oxoglutarate + NADPH  (intracellular)
   Genes: BMNI_I0205 or BMNI_II0845

2. galactarate hydro-lyase (5-dehydro-4-deoxy-D-glucarate-forming), EC 4.2.1.42
   H2O + 5-dehydro-4-deoxy-D-glucarate(2-) <=> D-galactarate  (intracellular)
   Genes: BMNI_II0754

3. UDP-glucose:NAD+ 6-oxidoreductase, EC 1.1.1.22
   H2O + UDP-D-glucose(2-) + 2 NAD(+) <=> 3 H(+) + 2 NADH(2-) + UDP-alpha-D-glucuronate(3-)  (intracellular)
   Genes: BMNI_II0508

4. D-Glucuronolactone:NAD+ oxidoreductase, EC 1.2.1.3
   3 H(+) + NADH(2-) + D-glucarate <=> D-glucurono-6,3-lactone + 2 H2O + NAD(+)  (intracellular)
   Genes: BMNI_I0205 or BMNI_II0845

Genes: BMNI_II0508, BMNI_I0205, BMNI_II0845, BMNI_II0754

Subsystem: Ascorbate and aldarate metabolism